Biosynthesis of amino acids - Ferroplasma acidarmanus
KEGG pathway fac01230
Organism: Ferroplasma acidarmanus (Prokaryotes > Archaea > Thermoplasmatota > Ferroplasma)
The steps and any description are KEGG's general ones. This genome's genes are matched to them by orthology.
Class: Pathway map

This map presents a modular architecture of the biosynthesis pathways of twenty amino acids, which may be viewed as consisting of the core part and its extensions. The core part is the KEGG module for conversion of three-carbon compounds from glyceraldehyde-3P to pyruvate, together with the pathways around serine and glycine. This KEGG module is the most conserved one in the KEGG MODULE database and is found in almost all the completely sequenced genomes. The extensions are the pathways containing the reaction modules RM001, RM033, RM032, and RM002 for biosynthesis of branched-chain amino acids (left) and basic amino acids (bottom), and the pathways for biosynthesis of histidine and aromatic amino acids (top right). It is interesting to note that the so-called essential amino acids that cannot be synthesized in human and other organisms generally appear in these extensions. Furthermore, the bottom extension of basic amino acids appears to be most divergent containing multiple pathways for lysine biosynthesis and multiple gene sets for arginine biosynthesis.

Glycolysis, core module involving three-carbon compounds (module M00002, complete in this genome):
1) Glycerone phosphate <=> D-Glyceraldehyde 3-phosphate. D-Glyceraldehyde 3-phosphate <=> Glycerone phosphate (R01015, EC 5.3.1.1). Catalysed by triosephosphate isomerase (TIM): FACI_IFERC01G1082.
2) D-Glyceraldehyde 3-phosphate <=> 3-Phospho-D-glyceroyl phosphate. D-Glyceraldehyde 3-phosphate + Orthophosphate + NAD+ <=> 3-Phospho-D-glyceroyl phosphate + NADH + H+ (R01061, EC 1.2.1.59). Catalysed by glyceraldehyde-3-phosphate dehydrogenase (NAD(P)+) (phosphorylating): FACI_IFERC01G1571. Alternatively: D-Glyceraldehyde 3-phosphate + Orthophosphate + NADP+ <=> 3-Phospho-D-glyceroyl phosphate + NADPH + H+ (R01063, EC 1.2.1.59). Catalysed by glyceraldehyde-3-phosphate dehydrogenase (NAD(P)+) (phosphorylating): FACI_IFERC01G1571.
3) 3-Phospho-D-glyceroyl phosphate <=> 3-Phospho-D-glycerate. ATP + 3-Phospho-D-glycerate <=> ADP + 3-Phospho-D-glyceroyl phosphate (R01512, EC 2.7.2.3). Catalysed by phosphoglycerate kinase: FACI_IFERC01G1387.
4) 3-Phospho-D-glycerate <=> 2-Phospho-D-glycerate. 2-Phospho-D-glycerate <=> 3-Phospho-D-glycerate (R01518, EC 5.4.2.11, 5.4.2.12). Catalysed by 2,3-bisphosphoglycerate-dependent phosphoglycerate mutase: FACI_IFERC01G0252, FACI_IFERC01G0427, FACI_IFERC01G1446; 2,3-bisphosphoglycerate-independent phosphoglycerate mutase: FACI_IFERC01G1458.
5) 2-Phospho-D-glycerate <=> Phosphoenolpyruvate. 2-Phospho-D-glycerate <=> Phosphoenolpyruvate + H2O (R00658, EC 4.2.1.11). Catalysed by enolase 1/2/3: FACI_IFERC01G1336.
6) Phosphoenolpyruvate => Pyruvate. ATP + Pyruvate <=> ADP + Phosphoenolpyruvate (R00200, EC 2.7.1.40). Catalysed by pyruvate kinase: FACI_IFERC01G0707.

Tryptophan biosynthesis, chorismate => tryptophan (module M00023, complete in this genome):
1) Chorismate => Anthranilate. Chorismate + Ammonia <=> Anthranilate + Pyruvate + H2O (R00985, EC 4.1.3.27). Catalysed by anthranilate synthase component I: FACI_IFERC01G1077; anthranilate synthase component II: FACI_IFERC01G1076. Alternatively: Chorismate + L-Glutamine <=> Anthranilate + Pyruvate + L-Glutamate (R00986, EC 4.1.3.27). Catalysed by anthranilate synthase component I: FACI_IFERC01G1077; anthranilate synthase component II: FACI_IFERC01G1076.
2) Anthranilate => N-(5-Phospho-D-ribosyl)anthranilate. N-(5-Phospho-D-ribosyl)anthranilate + Diphosphate <=> Anthranilate + 5-Phospho-alpha-D-ribose 1-diphosphate (R01073, EC 2.4.2.18). Catalysed by anthranilate phosphoribosyltransferase: FACI_IFERC01G1079.
3) N-(5-Phospho-D-ribosyl)anthranilate <=> 1-(2-Carboxyphenylamino)-1-deoxy-D-ribulose 5-phosphate (R03509, EC 5.3.1.24). Catalysed by phosphoribosylanthranilate isomerase: FACI_IFERC01G1078.
4) 1-(2-Carboxyphenylamino)-1-deoxy-D-ribulose 5-phosphate => Indoleglycerol phosphate. 1-(2-Carboxyphenylamino)-1-deoxy-D-ribulose 5-phosphate <=> Indoleglycerol phosphate + CO2 + H2O (R03508, EC 4.1.1.48). Catalysed by indole-3-glycerol phosphate synthase: FACI_IFERC01G1075.
5) Indoleglycerol phosphate => L-Tryptophan. L-Serine + Indoleglycerol phosphate <=> L-Tryptophan + D-Glyceraldehyde 3-phosphate + H2O (R02722, EC 4.2.1.20). Catalysed by tryptophan synthase alpha chain: FACI_IFERC01G1080; tryptophan synthase beta chain: FACI_IFERC01G1081.

Threonine biosynthesis, aspartate => homoserine => threonine (module M00018, complete in this genome):
1) L-Aspartate => 4-Phospho-L-aspartate. ATP + L-Aspartate <=> ADP + 4-Phospho-L-aspartate (R00480, EC 2.7.2.4). Catalysed by aspartate kinase: FACI_IFERC01G0216.
2) 4-Phospho-L-aspartate => L-Aspartate 4-semialdehyde. L-Aspartate 4-semialdehyde + Orthophosphate + NADP+ <=> 4-Phospho-L-aspartate + NADPH + H+ (R02291, EC 1.2.1.11). Catalysed by aspartate-semialdehyde dehydrogenase: FACI_IFERC01G0217.
3) L-Aspartate 4-semialdehyde => L-Homoserine. L-Homoserine + NAD+ <=> L-Aspartate 4-semialdehyde + NADH + H+ (R01773, EC 1.1.1.3). Catalysed by homoserine dehydrogenase: FACI_IFERC01G1367. Alternatively: L-Homoserine + NADP+ <=> L-Aspartate 4-semialdehyde + NADPH + H+ (R01775, EC 1.1.1.3). Catalysed by homoserine dehydrogenase: FACI_IFERC01G1367.
4) L-Homoserine => O-Phospho-L-homoserine. ATP + L-Homoserine <=> ADP + O-Phospho-L-homoserine (R01771, EC 2.7.1.39). Catalysed by homoserine kinase: FACI_IFERC01G0922.
5) O-Phospho-L-homoserine => L-Threonine. O-Phospho-L-homoserine + H2O <=> L-Threonine + Orthophosphate (R01466, EC 4.2.3.1). Catalysed by threonine synthase: FACI_IFERC01G0745, FACI_IFERC01G0827, FACI_IFERC01G1813.

Lysine biosynthesis, mediated by LysW, 2-aminoadipate => lysine (module M00031, complete in this genome):
1) L-2-Aminoadipate => LysW-gamma-L-alpha-aminoadipate. L-2-Aminoadipate + alpha-Aminoadipate carrier protein LysW + ATP <=> LysW-gamma-L-alpha-aminoadipate + ADP + Orthophosphate (R09775, EC 6.3.2.43). Catalysed by [lysine-biosynthesis-protein LysW]---L-2-aminoadipate ligase: FACI_IFERC01G0468, FACI_IFERC01G1527.
2) LysW-gamma-L-alpha-aminoadipate => LysW-gamma-L-alpha-aminoadipyl 6-phosphate. LysW-gamma-L-alpha-aminoadipate + ATP <=> LysW-gamma-L-alpha-aminoadipyl 6-phosphate + ADP (R09776, EC 2.7.2.17). Catalysed by [amino group carrier protein]-L-2-aminoadipate/L-glutamate 6-kinase: FACI_IFERC01G1525.
3) LysW-gamma-L-alpha-aminoadipyl 6-phosphate => LysW-gamma-L-alpha-aminoadipate 6-semialdehyde. LysW-gamma-L-alpha-aminoadipyl 6-phosphate + NADPH + H+ <=> LysW-gamma-L-alpha-aminoadipate 6-semialdehyde + NADP+ + Orthophosphate (R09777, EC 1.2.1.103). Catalysed by [amino group carrier protein]-6-phospho-L-2-aminoadipate/5-phospho-L-glutamate reductase: FACI_IFERC01G1524.
4) LysW-gamma-L-alpha-aminoadipate 6-semialdehyde => LysW-gamma-L-lysine. LysW-gamma-L-alpha-aminoadipate 6-semialdehyde + L-Glutamate <=> LysW-gamma-L-lysine + 2-Oxoglutarate (R09778, EC 2.6.1.118). Catalysed by [amino-group carrier protein]-gamma-(L-lysyl/L-ornithyl)-L-glutamate aminotransferase: FACI_IFERC01G1526.
5) LysW-gamma-L-lysine => L-Lysine. LysW-gamma-L-lysine + H2O <=> L-Lysine + alpha-Aminoadipate carrier protein LysW (R09779, EC 3.5.1.130). Catalysed by [amino group carrier protein]-lysine/ornithine hydrolase: FACI_IFERC01G1528.

Pentose phosphate pathway, non-oxidative phase, fructose-6P => ribose-5P (module M00007, complete in this genome):
1) D-Fructose 6-phosphate + D-Glyceraldehyde 3-phosphate <=> D-Erythrose 4-phosphate + D-Xylulose 5-phosphate (R01067, EC 2.2.1.1). Catalysed by transketolase: FACI_IFERC01G0555, FACI_IFERC01G0556.
2) D-Erythrose 4-phosphate + D-Fructose 6-phosphate <=> Sedoheptulose 7-phosphate + D-Glyceraldehyde 3-phosphate. Sedoheptulose 7-phosphate + D-Glyceraldehyde 3-phosphate <=> D-Erythrose 4-phosphate + D-Fructose 6-phosphate (R08575, EC 2.2.1.2). Catalysed by transaldolase: FACI_IFERC01G0284, FACI_IFERC01G0554.
3) Sedoheptulose 7-phosphate + D-Glyceraldehyde 3-phosphate <=> D-Ribose 5-phosphate + D-Xylulose 5-phosphate (R01641, EC 2.2.1.1). Catalysed by transketolase: FACI_IFERC01G0555, FACI_IFERC01G0556.
4) D-Xylulose 5-phosphate <=> D-Ribulose 5-phosphate. D-Ribulose 5-phosphate <=> D-Xylulose 5-phosphate (R01529, EC 5.1.3.1). Catalysed by ribulose-phosphate 3-epimerase: FACI_IFERC01G1286.
5) D-Ribulose 5-phosphate <=> D-Ribose 5-phosphate. Reaction R01056. No gene is listed for this step.

Citrate cycle, first carbon oxidation, oxaloacetate => 2-oxoglutarate (module M00010, complete in this genome):
1) Oxaloacetate + Acetyl-CoA => Citrate. Citrate + CoA <=> Acetyl-CoA + H2O + Oxaloacetate (R00351, EC 2.3.3.1). Catalysed by citrate synthase: FACI_IFERC01G0185, FACI_IFERC01G0249.
2) Citrate => Isocitrate. Citrate <=> cis-Aconitate + H2O (R01325, EC 4.2.1.3). Catalysed by aconitate hydratase A / 2-methylisocitrate dehydratase: FACI_IFERC01G1728. Then: Isocitrate <=> cis-Aconitate + H2O (R01900, EC 4.2.1.3). Catalysed by aconitate hydratase A / 2-methylisocitrate dehydratase: FACI_IFERC01G1728. Alternatively: Citrate <=> Isocitrate (R01324, EC 4.2.1.3). Catalysed by aconitate hydratase A / 2-methylisocitrate dehydratase: FACI_IFERC01G1728.
3) Isocitrate => 2-Oxoglutarate. Isocitrate + NADP+ <=> Oxalosuccinate + NADPH + H+ (R01899, EC 1.1.1.42). Catalysed by isocitrate dehydrogenase: FACI_IFERC01G0368, FACI_IFERC01G0736. Then: Oxalosuccinate <=> 2-Oxoglutarate + CO2 (R00268, EC 1.1.1.42). Catalysed by isocitrate dehydrogenase: FACI_IFERC01G0368, FACI_IFERC01G0736. Alternatively: Isocitrate + NADP+ <=> 2-Oxoglutarate + CO2 + NADPH + H+ (R00267, EC 1.1.1.42). Catalysed by isocitrate dehydrogenase: FACI_IFERC01G0368, FACI_IFERC01G0736.

Arginine biosynthesis, ornithine => arginine (module M00844, complete in this genome):
1) Carbamoyl phosphate + L-Ornithine => L-Citrulline. Carbamoyl phosphate + L-Ornithine <=> Orthophosphate + L-Citrulline (R01398, EC 2.1.3.3). Catalysed by ornithine carbamoyltransferase: FACI_IFERC01G0417, FACI_IFERC01G0631.
2) L-Citrulline + L-Aspartate => N-(L-Arginino)succinate. ATP + L-Citrulline + L-Aspartate <=> AMP + Diphosphate + N-(L-Arginino)succinate (R01954, EC 6.3.4.5). Catalysed by argininosuccinate synthase: FACI_IFERC01G0965.
3) N-(L-Arginino)succinate => L-Arginine + Fumarate. N-(L-Arginino)succinate <=> Fumarate + L-Arginine (R01086, EC 4.3.2.1). Catalysed by argininosuccinate lyase: FACI_IFERC01G0964.

Valine/isoleucine biosynthesis, pyruvate => valine / 2-oxobutanoate => isoleucine (module M00019, partly present):
1) Pyruvate => (S)-2-Acetolactate. (S)-2-Acetolactate + CO2 <=> 2 Pyruvate (R00226, EC 2.2.1.6). Catalysed by acetolactate synthase I/II/III large subunit: FACI_IFERC01G0331.
2) (S)-2-Acetolactate <=> 3-Hydroxy-3-methyl-2-oxobutanoic acid (R05071, EC 1.1.1.86). Catalysed by ketol-acid reductoisomerase: FACI_IFERC01G0333.
3) 3-Hydroxy-3-methyl-2-oxobutanoic acid => (R)-2,3-Dihydroxy-3-methylbutanoate. (R)-2,3-Dihydroxy-3-methylbutanoate + NADP+ <=> 3-Hydroxy-3-methyl-2-oxobutanoic acid + NADPH + H+ (R04440, EC 1.1.1.86). Catalysed by ketol-acid reductoisomerase: FACI_IFERC01G0333.
  Alternative to steps 2-3: (S)-2-Acetolactate => (R)-2,3-Dihydroxy-3-methylbutanoate. (R)-2,3-Dihydroxy-3-methylbutanoate + NADP+ <=> (S)-2-Acetolactate + NADPH + H+ (R04439, EC 1.1.1.86). Catalysed by ketol-acid reductoisomerase: FACI_IFERC01G0333.
4) (R)-2,3-Dihydroxy-3-methylbutanoate => 3-Methyl-2-oxobutanoic acid. (R)-2,3-Dihydroxy-3-methylbutanoate <=> 3-Methyl-2-oxobutanoic acid + H2O (R04441, EC 4.2.1.9). Catalysed by dihydroxy-acid dehydratase: FACI_IFERC01G0330.
5) 3-Methyl-2-oxobutanoic acid <=> L-Valine. Reaction R01214. No gene is listed for this step.
6) New starting compound: 2-Oxobutanoate => (S)-2-Aceto-2-hydroxybutanoate. Pyruvate + 2-Oxobutanoate <=> (S)-2-Aceto-2-hydroxybutanoate + CO2 (R08648, EC 2.2.1.6). Catalysed by acetolactate synthase I/II/III large subunit: FACI_IFERC01G0331.
7) (S)-2-Aceto-2-hydroxybutanoate <=> (R)-3-Hydroxy-3-methyl-2-oxopentanoate (R05069, EC 1.1.1.86). Catalysed by ketol-acid reductoisomerase: FACI_IFERC01G0333.
8) (R)-3-Hydroxy-3-methyl-2-oxopentanoate => (R)-2,3-Dihydroxy-3-methylpentanoate. (R)-2,3-Dihydroxy-3-methylpentanoate + NADP+ <=> (R)-3-Hydroxy-3-methyl-2-oxopentanoate + NADPH + H+ (R05068, EC 1.1.1.86). Catalysed by ketol-acid reductoisomerase: FACI_IFERC01G0333.
9) (R)-2,3-Dihydroxy-3-methylpentanoate => (S)-3-Methyl-2-oxopentanoic acid. (R)-2,3-Dihydroxy-3-methylpentanoate <=> (S)-3-Methyl-2-oxopentanoic acid + H2O (R05070, EC 4.2.1.9). Catalysed by dihydroxy-acid dehydratase: FACI_IFERC01G0330.
10) (S)-3-Methyl-2-oxopentanoic acid <=> L-Isoleucine. Reaction R02199. No gene is listed for this step.

Histidine biosynthesis, PRPP => histidine (module M00026, partly present):
1) 5-Phospho-alpha-D-ribose 1-diphosphate => 1-(5-Phospho-D-ribosyl)-ATP. 1-(5-Phospho-D-ribosyl)-ATP + Diphosphate <=> ATP + 5-Phospho-alpha-D-ribose 1-diphosphate (R01071, EC 2.4.2.17). Catalysed by ATP phosphoribosyltransferase: FACI_IFERC01G0531; ATP phosphoribosyltransferase regulatory subunit: FACI_IFERC01G0532.
2) 1-(5-Phospho-D-ribosyl)-ATP => Phosphoribosyl-AMP. 1-(5-Phospho-D-ribosyl)-ATP + H2O <=> Phosphoribosyl-AMP + Diphosphate (R04035, EC 3.6.1.31). Catalysed by phosphoribosyl-AMP cyclohydrolase / phosphoribosyl-ATP pyrophosphohydrolase: FACI_IFERC01G0525.
3) Phosphoribosyl-AMP => 5-(5-Phospho-D-ribosylaminoformimino)-1-(5-phosphoribosyl)-imidazole-4-carboxamide. Phosphoribosyl-AMP + H2O <=> 5-(5-Phospho-D-ribosylaminoformimino)-1-(5-phosphoribosyl)-imidazole-4-carboxamide (R04037, EC 3.5.4.19). Catalysed by phosphoribosyl-AMP cyclohydrolase / phosphoribosyl-ATP pyrophosphohydrolase: FACI_IFERC01G0525.
4) 5-(5-Phospho-D-ribosylaminoformimino)-1-(5-phosphoribosyl)-imidazole-4-carboxamide <=> N-(5'-Phospho-D-1'-ribulosylformimino)-5-amino-1-(5''-phospho-D-ribosyl)-4-imidazolecarboxamide (R04640, EC 5.3.1.16). Catalysed by phosphoribosylformimino-5-aminoimidazole carboxamide ribotide isomerase: FACI_IFERC01G0527.
5) N-(5'-Phospho-D-1'-ribulosylformimino)-5-amino-1-(5''-phospho-D-ribosyl)-4-imidazolecarboxamide => D-erythro-1-(Imidazol-4-yl)glycerol 3-phosphate. N-(5'-Phospho-D-1'-ribulosylformimino)-5-amino-1-(5''-phospho-D-ribosyl)-4-imidazolecarboxamide + L-Glutamine <=> D-erythro-1-(Imidazol-4-yl)glycerol 3-phosphate + 1-(5'-Phosphoribosyl)-5-amino-4-imidazolecarboxamide + L-Glutamate (R04558, EC 4.3.2.10). Catalysed by imidazole glycerol-phosphate synthase subunit HisF: FACI_IFERC01G0526; imidazole glycerol-phosphate synthase subunit HisH: FACI_IFERC01G0528.
6) D-erythro-1-(Imidazol-4-yl)glycerol 3-phosphate => 3-(Imidazol-4-yl)-2-oxopropyl phosphate. D-erythro-1-(Imidazol-4-yl)glycerol 3-phosphate <=> 3-(Imidazol-4-yl)-2-oxopropyl phosphate + H2O (R03457, EC 4.2.1.19). Catalysed by imidazoleglycerol-phosphate dehydratase: FACI_IFERC01G0529.
7) 3-(Imidazol-4-yl)-2-oxopropyl phosphate => L-Histidinol phosphate. L-Histidinol phosphate + 2-Oxoglutarate <=> 3-(Imidazol-4-yl)-2-oxopropyl phosphate + L-Glutamate (R03243, EC 2.6.1.9). Catalysed by histidinol-phosphate aminotransferase: FACI_IFERC01G0469.
8) L-Histidinol phosphate => L-Histidinol. Reaction R03013. No gene is listed for this step.
9) L-Histidinol => L-Histidinal. L-Histidinol + NAD+ <=> L-Histidinal + NADH + H+ (R03012, EC 1.1.1.23). Catalysed by histidinol dehydrogenase: FACI_IFERC01G0530.
10) L-Histidinal => L-Histidine. L-Histidinal + H2O + NAD+ <=> L-Histidine + NADH + H+ (R01163, EC 1.1.1.23). Catalysed by histidinol dehydrogenase: FACI_IFERC01G0530.

Methionine biosynthesis, aspartate => homoserine => methionine (module M00017, partly present):
1) L-Aspartate => 4-Phospho-L-aspartate. Reaction R00480 (FACI_IFERC01G0216), as in step 1 of module M00018.
2) 4-Phospho-L-aspartate => L-Aspartate 4-semialdehyde. Reaction R02291 (FACI_IFERC01G0217), as in step 2 of module M00018.
3) L-Aspartate 4-semialdehyde => L-Homoserine. Reaction R01773 (FACI_IFERC01G1367), as in step 3 of module M00018. Alternatively: Reaction R01775 (FACI_IFERC01G1367), as in step 3 of module M00018.
4) L-Homoserine => O-Succinyl-L-homoserine. Reaction R01777. No gene is listed for this step.
5) O-Succinyl-L-homoserine => L-Cystathionine. O-Succinyl-L-homoserine + L-Cysteine <=> L-Cystathionine + Succinate (R03260, EC 2.5.1.48). Catalysed by cystathionine gamma-synthase: FACI_IFERC01G0923, FACI_IFERC01G1268.
6) From the product of step 3: L-Homoserine => O-Phospho-L-homoserine. Reaction R01771 (FACI_IFERC01G0922), as in step 4 of module M00018.
7) O-Phospho-L-homoserine => L-Cystathionine. Reaction R13363. No gene is listed for this step.
8) L-Cystathionine => L-Homocysteine. Reaction R01286. No gene is listed for this step.
9) L-Homocysteine => L-Methionine. 5-Methyltetrahydropteroyltri-L-glutamate + L-Homocysteine <=> Tetrahydropteroyltri-L-glutamate + L-Methionine (R04405, EC 2.1.1.14). Catalysed by 5-methyltetrahydropteroyltriglutamate--homocysteine methyltransferase: FACI_IFERC01G1262, FACI_IFERC01G1263.

Shikimate pathway, phosphoenolpyruvate + erythrose-4P => chorismate (module M00022, partly present):
1) Phosphoenolpyruvate + D-Erythrose 4-phosphate => 2-Dehydro-3-deoxy-D-arabino-heptonate 7-phosphate. Phosphoenolpyruvate + D-Erythrose 4-phosphate + H2O <=> 2-Dehydro-3-deoxy-D-arabino-heptonate 7-phosphate + Orthophosphate (R01826, EC 2.5.1.54). Catalysed by 3-deoxy-7-phosphoheptulonate synthase: FACI_IFERC01G1074.
2) 2-Dehydro-3-deoxy-D-arabino-heptonate 7-phosphate => 3-Dehydroquinate. 2-Dehydro-3-deoxy-D-arabino-heptonate 7-phosphate <=> 3-Dehydroquinate + Orthophosphate (R03083, EC 4.2.3.4). Catalysed by 3-dehydroquinate synthase: FACI_IFERC01G0709.
3) 3-Dehydroquinate => 3-Dehydroshikimate. 3-Dehydroquinate <=> 3-Dehydroshikimate + H2O (R03084, EC 4.2.1.10). Catalysed by 3-dehydroquinate dehydratase I: FACI_IFERC01G1098.
4) 3-Dehydroshikimate => Shikimate. Reaction R02413. No gene is listed for this step.
5) Shikimate => Shikimate 3-phosphate. ATP + Shikimate <=> ADP + Shikimate 3-phosphate (R02412, EC 2.7.1.71). Catalysed by shikimate kinase: FACI_IFERC01G0712.
6) Shikimate 3-phosphate => 5-O-(1-Carboxyvinyl)-3-phosphoshikimate. Phosphoenolpyruvate + Shikimate 3-phosphate <=> Orthophosphate + 5-O-(1-Carboxyvinyl)-3-phosphoshikimate (R03460, EC 2.5.1.19). Catalysed by 3-phosphoshikimate 1-carboxyvinyltransferase: FACI_IFERC01G0713.
7) 5-O-(1-Carboxyvinyl)-3-phosphoshikimate => Chorismate. 5-O-(1-Carboxyvinyl)-3-phosphoshikimate <=> Chorismate + Orthophosphate (R01714, EC 4.2.3.5). Catalysed by chorismate synthase: FACI_IFERC01G0637.

Ornithine biosynthesis, mediated by LysW, glutamate => ornithine (module M00763, partly present):
1) L-Glutamate => LysW-L-glutamate. Reaction R10929. No gene is listed for this step.
2) LysW-L-glutamate => LysW-L-glutamyl 5-phosphate. LysW-L-glutamate + ATP <=> LysW-L-glutamyl 5-phosphate + ADP (R10930, EC 2.7.2.19). Catalysed by [amino group carrier protein]-L-2-aminoadipate/L-glutamate 6-kinase: FACI_IFERC01G1525.
3) LysW-L-glutamyl 5-phosphate => LysW-L-glutamate 5-semialdehyde. LysW-L-glutamyl 5-phosphate + NADPH + H+ <=> LysW-L-glutamate 5-semialdehyde + NADP+ + Orthophosphate (R10931, EC 1.2.1.106). Catalysed by [amino group carrier protein]-6-phospho-L-2-aminoadipate/5-phospho-L-glutamate reductase: FACI_IFERC01G1524.
4) LysW-L-glutamate 5-semialdehyde => LysW-L-ornithine. LysW-L-glutamate 5-semialdehyde + L-Glutamate <=> LysW-L-ornithine + 2-Oxoglutarate (R10932, EC 2.6.1.-). Catalysed by [amino-group carrier protein]-gamma-(L-lysyl/L-ornithyl)-L-glutamate aminotransferase: FACI_IFERC01G1526.
5) LysW-L-ornithine => L-Ornithine. LysW-L-ornithine + H2O <=> L-Ornithine + alpha-Aminoadipate carrier protein LysW (R10933, EC 3.5.1.132). Catalysed by [amino group carrier protein]-lysine/ornithine hydrolase: FACI_IFERC01G1528.

Isoleucine biosynthesis, pyruvate => 2-oxobutanoate (module M00535, partly present):
1) Pyruvate => (R)-2-Methylmalate. Reaction R07399. No gene is listed for this step.
2) (R)-2-Methylmalate => 2-Methylmaleate. (R)-2-Methylmalate <=> 2-Methylmaleate + H2O (R03896, EC 4.2.1.35). Catalysed by 3-isopropylmalate/(R)-2-methylmalate dehydratase large subunit: FACI_IFERC01G0903, FACI_IFERC01G0950; 3-isopropylmalate/(R)-2-methylmalate dehydratase small subunit: FACI_IFERC01G0904, FACI_IFERC01G0951.
3) 2-Methylmaleate => D-erythro-3-Methylmalate. 2-Methylmaleate + H2O <=> D-erythro-3-Methylmalate (R03898, EC 4.2.1.35). Catalysed by 3-isopropylmalate/(R)-2-methylmalate dehydratase large subunit: FACI_IFERC01G0903, FACI_IFERC01G0950; 3-isopropylmalate/(R)-2-methylmalate dehydratase small subunit: FACI_IFERC01G0904, FACI_IFERC01G0951.
4) D-erythro-3-Methylmalate => 2-Oxobutanoate. 2-Oxobutanoate + CO2 + NADH + H+ <=> D-erythro-3-Methylmalate + NAD+ (R00994, EC 1.1.1.85). Catalysed by 3-isopropylmalate dehydrogenase: FACI_IFERC01G0952.

Serine biosynthesis, glycerate-3P => serine (module M00020, partly present):
1) 3-Phospho-D-glycerate <=> 3-Phosphonooxypyruvate. 3-Phospho-D-glycerate + NAD+ <=> 3-Phosphonooxypyruvate + NADH + H+ (R01513, EC 1.1.1.95). Catalysed by D-3-phosphoglycerate dehydrogenase / 2-oxoglutarate reductase: FACI_IFERC01G1091.
2) 3-Phosphonooxypyruvate <=> O-Phospho-L-serine. Reaction R04173. No gene is listed for this step.
3) O-Phospho-L-serine => L-Serine. O-Phospho-L-serine + H2O <=> L-Serine + Orthophosphate (R00582, EC 3.1.3.3). Catalysed by phosphoserine phosphatase: FACI_IFERC01G0219, FACI_IFERC01G0640.

Further reactions:
  meso-2,6-Diaminoheptanedioate => L-Lysine. meso-2,6-Diaminoheptanedioate <=> L-Lysine + CO2 (R00451, EC 4.1.1.20). Catalysed by diaminopimelate decarboxylase: FACI_IFERC01G1661.
  N-Succinyl-LL-2,6-diaminoheptanedioate => LL-2,6-Diaminoheptanedioate. N-Succinyl-LL-2,6-diaminoheptanedioate + H2O <=> Succinate + LL-2,6-Diaminoheptanedioate (R02734, EC 3.5.1.18). Catalysed by succinyl-diaminopimelate desuccinylase: FACI_IFERC01G1812.
  L-Threonine => 2-Oxobutanoate. L-Threonine <=> 2-Oxobutanoate + Ammonia (R00996, EC 4.3.1.19). Catalysed by threonine dehydratase: FACI_IFERC01G0668.
  L-Methionine => S-Adenosyl-L-methionine. Orthophosphate + Diphosphate + S-Adenosyl-L-methionine <=> ATP + L-Methionine + H2O (R00177, EC 2.5.1.6). Catalysed by S-adenosylmethionine synthetase: FACI_IFERC01G0410.
  D-Fructose 1,6-bisphosphate <=> D-Glyceraldehyde 3-phosphate. D-Fructose 1,6-bisphosphate <=> Glycerone phosphate + D-Glyceraldehyde 3-phosphate (R01068, EC 4.1.2.13). Catalysed by fructose 1,6-bisphosphate aldolase/phosphatase: FACI_IFERC01G1320.
  (S)-1-Pyrroline-5-carboxylate => L-Proline. L-Proline + NADP+ <=> (S)-1-Pyrroline-5-carboxylate + NADPH + H+ (R01251, EC 1.5.1.2). Catalysed by pyrroline-5-carboxylate reductase: FACI_IFERC01G1369.
  Prephenate => Phenylpyruvate. Prephenate <=> Phenylpyruvate + H2O + CO2 (R01373, EC 4.2.1.51). Catalysed by prephenate dehydratase: FACI_IFERC01G0289.
  Phenylpyruvate => L-Phenylalanine. L-Phenylalanine + 2-Oxoglutarate <=> Phenylpyruvate + L-Glutamate (R00694, EC 2.6.1.1, 2.6.1.9). Catalysed by aspartate aminotransferase: FACI_IFERC01G0183; histidinol-phosphate aminotransferase: FACI_IFERC01G0469.
  3-(4-Hydroxyphenyl)pyruvate => L-Tyrosine. L-Tyrosine + 2-Oxoglutarate <=> 3-(4-Hydroxyphenyl)pyruvate + L-Glutamate (R00734, EC 2.6.1.1, 2.6.1.9). Catalysed by aspartate aminotransferase: FACI_IFERC01G0183; histidinol-phosphate aminotransferase: FACI_IFERC01G0469.
  L-Arogenate => L-Phenylalanine. L-Arogenate <=> L-Phenylalanine + H2O + CO2 (R00691, EC 4.2.1.51). Catalysed by prephenate dehydratase: FACI_IFERC01G0289.
  O-Acetyl-L-serine + Hydrogen sulfide => L-Cysteine. O-Acetyl-L-serine + Hydrogen sulfide <=> L-Cysteine + Acetate (R00897, EC 2.5.1.47). Catalysed by cysteine synthase: FACI_IFERC01G0253, FACI_IFERC01G1859.
  D-Ribose 5-phosphate => 5-Phospho-alpha-D-ribose 1-diphosphate. ATP + D-Ribose 5-phosphate <=> AMP + 5-Phospho-alpha-D-ribose 1-diphosphate (R01049, EC 2.7.6.1). Catalysed by ribose-phosphate pyrophosphokinase: FACI_IFERC01G0985.
  3-Methyl-2-oxobutanoic acid => alpha-Isopropylmalate. alpha-Isopropylmalate + CoA <=> Acetyl-CoA + 3-Methyl-2-oxobutanoic acid + H2O (R01213, EC 2.3.3.13). Catalysed by 2-isopropylmalate synthase: FACI_IFERC01G0949.
  alpha-Isopropylmalate => (2R,3S)-3-Isopropylmalate. (2R,3S)-3-Isopropylmalate <=> alpha-Isopropylmalate (R10170, EC 4.2.1.33). Catalysed by 3-isopropylmalate/(R)-2-methylmalate dehydratase large subunit: FACI_IFERC01G0903, FACI_IFERC01G0950; 3-isopropylmalate/(R)-2-methylmalate dehydratase small subunit: FACI_IFERC01G0904, FACI_IFERC01G0951.
  (2R,3S)-3-Isopropylmalate => 4-Methyl-2-oxopentanoate. (2R,3S)-3-Isopropylmalate + NAD+ <=> 4-Methyl-2-oxopentanoate + CO2 + NADH + H+ (R10052, EC 1.1.1.85). Catalysed by 3-isopropylmalate dehydrogenase: FACI_IFERC01G0952.
  L-Aspartate <=> Oxaloacetate. L-Aspartate + 2-Oxoglutarate <=> Oxaloacetate + L-Glutamate (R00355, EC 2.6.1.1). Catalysed by aspartate aminotransferase: FACI_IFERC01G0183.
  L-Aspartate => L-Asparagine. ATP + L-Aspartate + L-Glutamine + H2O <=> AMP + Diphosphate + L-Asparagine + L-Glutamate (R00578, EC 6.3.5.4). Catalysed by asparagine synthase (glutamine-hydrolysing): FACI_IFERC01G0437.
  L-Glutamate => L-Glutamine. ATP + L-Glutamate + Ammonia <=> ADP + Orthophosphate + L-Glutamine (R00253, EC 6.3.1.2). Catalysed by glutamine synthetase: FACI_IFERC01G0117, FACI_IFERC01G0960.
  Glycine <=> L-Serine. 5,10-Methylenetetrahydrofolate + Glycine + H2O <=> Tetrahydrofolate + L-Serine (R00945, EC 2.1.2.1). Catalysed by glycine hydroxymethyltransferase: FACI_IFERC01G0823, FACI_IFERC01G1667.
  L-Serine => Pyruvate. L-Serine <=> Pyruvate + Ammonia (R00220, EC 4.3.1.19). Catalysed by threonine dehydratase: FACI_IFERC01G0668.
  (S)-1-Pyrroline-5-carboxylate => L-Proline. L-Proline + NAD+ <=> (S)-1-Pyrroline-5-carboxylate + NADH + H+ (R01248, EC 1.5.1.2). Catalysed by pyrroline-5-carboxylate reductase: FACI_IFERC01G1369.
  O-Phospho-L-serine => L-Cysteine. O-Phospho-L-serine + Hydrogen sulfide <=> L-Cysteine + Orthophosphate (R07274, EC 2.5.1.47). Catalysed by cysteine synthase: FACI_IFERC01G0253, FACI_IFERC01G1859.
  L-Histidinol => L-Histidine. L-Histidinol + 2 NAD+ + H2O <=> L-Histidine + 2 NADH + 2 H+ (R01158, EC 1.1.1.23). Catalysed by histidinol dehydrogenase: FACI_IFERC01G0530.

Modules complete in this genome:
  Tryptophan biosynthesis, chorismate => tryptophan (M00023)
  Lysine biosynthesis, mediated by LysW, 2-aminoadipate => lysine (M00031)
  Citrate cycle, first carbon oxidation, oxaloacetate => 2-oxoglutarate (M00010)
  Glycolysis, core module involving three-carbon compounds (M00002)
  PRPP biosynthesis, ribose-5P => PRPP (M00005)
  Pentose phosphate pathway, non-oxidative phase, fructose-6P => ribose-5P (M00007)
  Threonine biosynthesis, aspartate => homoserine => threonine (M00018)
  Leucine biosynthesis, 2-oxoisovalerate => 2-oxoisocaproate (M00432)
  Arginine biosynthesis, ornithine => arginine (M00844)
